thiazole component of thiamine diphosphate biosynthesis II in Diaphorobacter nitroreducens
Subsystem of Diaphorobacter-nitroreducens (paromita98/RECONSTRUCTION-OF-GENOME-SCALE-METABOLIC-MODEL), a genome-scale metabolic model of Diaphorobacter nitroreducens. It holds 5 reactions and 5 genes.

1. 1-Deoxy-D-xylulose-5-phosphate pyruvate-lyase (carboxylating) (rxn03909_c0), EC 2.2.1.7, 4.1.3.37
   H+ + Pyruvate + Glyceraldehyde3-phosphate => CO2 + 1-deoxy-D-xylulose5-phosphate  (cytosol)
   Genes: NZ_CP016278_1_2195418_2193604

2. thiazole synthase (rxn27289_c0), EC 2.8.1.10
   1-deoxy-D-xylulose5-phosphate + C-terminal Gly-NH-CH(2)-C(O)SH residue + Iminoglycine => 2 H2O + C-terminal Gly-Gly residue + (2R,5Z)-4-methyl-5-[2-(phosphonatooxy)ethylidene]-2,5-dihydro-1,3-thiazole-2-carboxylate  (cytosol)
   Genes: NZ_CP016278_1_778528_777731

3. ATP:[ThiS] adenylyltransferase (rxn25839_c0), EC 2.7.7.73
   ATP + C-terminal Gly-Gly residue => PPi + Adenylated-ThiS-Proteins  (cytosol)
   Genes: NZ_CP016278_1_3971356_3970604

4. RXN-9788 (rxn25838_c0), EC 2.8.1.7
   2 Reducedferredoxin + a ThiI persulfide + Adenylated-ThiS-Proteins => AMP + 2 Oxidizedferredoxin + a [ThiI sulfur-carrier protein]-L-cysteine + C-terminal Gly-NH-CH(2)-C(O)SH residue  (cytosol)
   Genes: NZ_CP016278_1_1310392_1309193 or NZ_CP016278_1_438772_439980

5. RXN-9787 (rxn25837_c0), EC 2.8.1.7
   L-Cysteine + a [ThiI sulfur-carrier protein]-L-cysteine => L-Alanine + a ThiI persulfide  (cytosol)
   Genes: NZ_CP016278_1_1310392_1309193 or NZ_CP016278_1_438772_439980

Genes: NZ_CP016278_1_2195418_2193604, NZ_CP016278_1_1310392_1309193, NZ_CP016278_1_438772_439980, NZ_CP016278_1_3971356_3970604, NZ_CP016278_1_778528_777731